Pentose phosphate pathway in Homo sapiens
Subsystem of blankName (saracardoso/Metabolic_Models), a genome-scale metabolic model of Homo sapiens. It holds 29 reactions and 29 genes.

1. MAR04351, EC 5.3.1.6
   ribose-5-phosphate <=> ribulose-5-phosphate  (endoplasmic reticulum)
   Genes: RPIA
   Evidence: PMID 14690456, 14988808, 15234337, 2843500

2. MAR04354, EC 5.4.2.2, 5.4.2.7
   ribose-1-phosphate <=> ribose-5-phosphate  (cytosol)
   Genes: PGM1 or PGM2
   Evidence: PMID 14953458, 3023765, 5769188, 8050998

3. MAR04052, EC 2.7.6.1
   ATP + ribose-5-phosphate => AMP + H+ + PRPP  (cytosol)
   Genes: PRPS2 or PRPS1 or PRPS1L1
   Evidence: PMID 11101685, 7572345

4. MAR04350, EC 2.7.1.15
   ADP + H+ + ribose-5-phosphate <=> ATP + ribose  (cytosol)
   Genes: BABAM2 or RBKS
   Evidence: PMID 13295274, 17618002

5. MAR04841, EC 1.2.1.5
   H+ + NADH + ribose <=> NAD+ + ribitol  (cytosol)
   Genes: ALDH3B1 or ALDH3A1 or ALDH3B2 or ALDH1A3
   Evidence: PMID 15234337

6. MAR04352, EC 5.3.1.6
   ribose-5-phosphate <=> ribulose-5-phosphate  (cytosol)
   Genes: RPIA
   Evidence: PMID 14690456, 14988808, 15234337, 2843500

7. Ribulose 5-Phosphate 3-Epimerase (MAR08992), EC 5.1.3.1
   2 ribulose-5-phosphate <=> 2 D-xylulose-5-phosphate  (cytosol)
   Genes: RPE
   Evidence: PMID 4382012, 13575411

8. MAR04404, EC 2.2.1.1
   D-xylulose-5-phosphate + erythrose-4-phosphate <=> fructose-6-phosphate + GAP  (cytosol)
   Genes: TKTL1 or TKTL2 or TKT
   Evidence: PMID 234468, 2495942, 2843500, 3089282, 5141430, 7115375, 7154948, 9924800

9. MAR04565, EC 2.2.1.2
   GAP + sedoheptulose-7-phosphate <=> erythrose-4-phosphate + fructose-6-phosphate  (cytosol)
   Genes: TALDO1
   Evidence: PMID 8549825

10. MAR04398, EC 4.1.2.4
   2-deoxy-D-ribose-5-phosphate <=> acetaldehyde + GAP  (cytosol)
   Genes: DERA
   Evidence: PMID 4989681, 9226884

11. MAR04501, EC 2.2.1.1
   D-xylulose-5-phosphate + ribose-5-phosphate <=> GAP + sedoheptulose-7-phosphate  (cytosol)
   Genes: TKTL1 or TKTL2 or TKT
   Evidence: PMID 13385248, 2495942

12. MAR04477, EC 5.1.3.1
   D-xylulose-5-phosphate => ribulose-5-phosphate  (cytosol)
   Genes: RPE or RPEL1
   Evidence: PMID 15234337, 234468, 2843500 Closed in the default model.

13. MAR04567, EC 2.7.1.11
   ADP + H+ + sedoheptulose-1,7-bisphosphate => ATP + sedoheptulose-7-phosphate  (cytosol)
   Genes: PFKP or PFKL or PFKM
   Evidence: PMID 4084320, 4272358 Closed in the default model.

14. MAR04568, EC 2.7.1.11
   H+ + sedoheptulose-1,7-bisphosphate + UDP => sedoheptulose-7-phosphate + UTP  (cytosol)
   Genes: PFKP or PFKL or PFKM
   Evidence: PMID 11945275 Closed in the default model.

15. MAR04710, EC 5.4.2.7
   2-deoxy-D-ribose-1-phosphate <=> 2-deoxy-D-ribose-5-phosphate  (cytosol)
   Genes: PGM2 or ST20
   Evidence: PMID 3023765

16. MAR08074, EC 2.7.1.15
   ATP + deoxyribose => 2-deoxy-D-ribose-5-phosphate + ADP + H+  (cytosol)
   Genes: BABAM2 or RBKS

17. L-Arabinitol 4-Dehydrogenase (MAR09992), EC 3.1.1.4
   NAD+ + D-Arabitol <=> H+ + L-xylulose + NADH  (cytosol)
   Evidence: PMID 16435225

18. Hydrolysis of Glycylphenylalanine (MAR11413)
   H2O + Glycyl-Phenylalanine => glycine + phenylalanine  (cytosol) Closed in the default model.

19. MAR04304, EC 1.1.1.49
   glucose-6-phosphate + NADP+ => glucono-1,5-lactone-6-phosphate + H+ + NADPH  (endoplasmic reticulum)
   Genes: G6PD
   Evidence: PMID 15774558, 16756494, 2753047, 4169027

20. MAR04623, EC 3.1.1.31
   glucono-1,5-lactone-6-phosphate + H2O => 6-phospho-D-gluconate + H+  (endoplasmic reticulum)
   Genes: H6PD or PGLS
   Evidence: PMID 3858849, 3932573, 6852020, 971315

21. MAR04473, EC 1.1.1.44
   6-phospho-D-gluconate + NADP+ => CO2 + NADPH + ribulose-5-phosphate  (endoplasmic reticulum)
   Genes: PGD
   Evidence: PMID 12398160, 1504088, 15558954, 16756494, 2753047, 3943305, 6212636, 7194116, 7225115, 7623792

22. MAR08653, EC 3.1.1.31
   glucono-1,5-lactone-6-phosphate + H+ + NADH <=> glucose-6-phosphate + NAD+  (endoplasmic reticulum)
   Genes: H6PD or PGLS

23. MAR04306, EC 1.1.1.49
   glucono-1,5-lactone-6-phosphate + H+ + NADPH <=> glucose-6-phosphate + NADP+  (cytosol)
   Genes: G6PD
   Evidence: PMID 15774558, 16756494, 2753047, 4169027

24. Glucose 6-Phosphate Dehydrogenase (MAR08971)
   3 glucose-6-phosphate + 3 NADP+ => 3 glucono-1,5-lactone-6-phosphate + 3 H+ + 3 NADPH  (cytosol)
   Genes: G6PD
   Evidence: PMID 4382012, 13575411

25. MAR04625, EC 3.1.1.31
   glucono-1,5-lactone-6-phosphate + H2O => 6-phospho-D-gluconate + H+  (cytosol)
   Genes: H6PD or PGLS
   Evidence: PMID 3858849, 3932573, 6852020, 971315

26. MAR04474, EC 1.1.1.44
   6-phospho-D-gluconate + NADP+ => CO2 + NADPH + ribulose-5-phosphate  (cytosol)
   Genes: PGD
   Evidence: PMID 12398160, 1504088, 15558954, 16756494, 2753047, 3943305, 6212636, 7194116, 7225115, 7623792

27. MAR04476, EC 2.3.1.57
   6-phospho-D-gluconate + ADP + H+ <=> ATP + D-gluconic acid  (cytosol)
   Genes: SAT1 or SAT2
   Evidence: PMID 10978316

28. Phosphogluconate Dehydrogenase (MAR08973), EC 1.1.1.44
   3 6-phospho-D-gluconate + 3 NADP+ => 3 CO2 + 3 NADPH + 3 ribulose-5-phosphate  (cytosol)
   Genes: PGD
   Evidence: PMID 4382012, 13575411

29. 6-Phosphogluconolactonase (MAR08985), EC 3.1.1.31
   3 glucono-1,5-lactone-6-phosphate + 3 H2O => 3 6-phospho-D-gluconate + 3 H+  (cytosol)
   Genes: PGLS
   Evidence: PMID 4382012, 13575411